One subsystem of Model_iCZ946 (Fabian11lrg/CobraPy-Model-Photosynthesis), a genome-scale metabolic model of an organism or community that the file does not name: 35 reactions and 20 genes.

1. hydroxymethylglutaryl-coa lyase, EC 4.1.3.4
   Hydroxymethylglutaryl-CoA => Acetoacetate + Acetyl-CoA + H+  (mitochondrion)

2. succinyl-CoA:acetoacetate CoA-transferase, EC 2.8.3.5
   Acetoacetate + Succinyl-CoA <=> Acetoacetyl-CoA + H+ + Succinate  (mitochondrion)
   Genes: maker_Scaffold_128-augustus-gene-0.125

3. methylglutaconyl-coa hydratase, EC 4.2.1.18
   Hydroxymethylglutaryl-CoA <=> 3-Methylglutaconyl-CoA + H2O  (mitochondrion)
   Genes: maker_Scaffold_555-augustus-gene-0.36

4. hydroxymethylglutaryl-coa synthase, EC 2.3.3.10
   Acetoacetyl-CoA + Acetyl-CoA + H2O => CoA + Hydroxymethylglutaryl-CoA  (cytoplasm)
   Genes: genemark_Scaffold_6-abinit-gene-0.41

5. 2-oxoisovalerate dehydrogenase (acylating; 3-methyl-2-oxopentanoate), mitochondrial, EC 1.2.1.25
   (S)-3-Methyl-2-oxopentanoate + CoA + NAD+ => (S)-2-Methylbutanoyl-CoA + CO2 + NADH  (mitochondrion)
   Genes: maker_Scaffold_814-augustus-gene-0.25 or genemark_Scaffold_179-abinit-gene-0.24 or maker_Scaffold_635-augustus-gene-0.162

6. 2-methylacyl-coa dehydrogenase, trans-2-Methylbut-2-enoyl-CoA forming, EC 1.3.99.12
   (S)-2-Methylbutanoyl-CoA + FAD => trans-2-Methylbut-2-enoyl-CoA + FADH2  (mitochondrion)
   Genes: genemark_Scaffold_888-abinit-gene-0.47

7. enoyl-coa hydratase, 3-Hydroxy-2-methylbutyryl-CoA forming, EC 4.2.1.17
   trans-2-Methylbut-2-enoyl-CoA + H2O => (S)-3-Hydroxy-2-methylbutyryl-CoA  (mitochondrion)
   Genes: maker_Scaffold_23-augustus-gene-0.68

8. (2S,3S)-3-hydroxy-2-methylbutanoyl-CoA:NAD+ oxidoreductase, EC 1.1.1.35
   (S)-3-Hydroxy-2-methylbutyryl-CoA + NAD+ <=> 2-Methyl-3-acetoacetyl-CoA + H+ + NADH  (mitochondrion)
   Genes: maker_Scaffold_1108-snap-gene-0.33 or maker_Scaffold_90-augustus-gene-0.15

9. Acetyl-CoA C-acyltransferase, EC 2.3.1.16
   2-Methyl-3-acetoacetyl-CoA + CoA => Acetyl-CoA + Propanoyl-CoA  (mitochondrion)
   Genes: maker_Scaffold_53-snap-gene-0.110

10. dihydrolipoamide dehydrogenase (E3), mitochondrial, EC 1.8.1.4
   Dihydrolipoamide + NAD+ <=> H+ + Lipoamide + NADH  (mitochondrion)
   Genes: maker_Scaffold_1889-snap-gene-0.22

11. 3-methyl-2-oxobutanoate dehydrogenase, 2-Methyl-1-hydroxybutyl-ThPP transforming, EC 1.2.4.4
   2-Methyl-1-hydroxybutyl-ThPP + Lipoamide => S-(2-Methylbutanoyl)-dihydrolipoamide + Thiamine diphosphate  (mitochondrion)
   Genes: genemark_Scaffold_179-abinit-gene-0.24 and maker_Scaffold_814-augustus-gene-0.25

12. dihydrolipoyllysine-residue (2-methylpropanoyl)transferase, 2-Methylbutanoyl-CoA forming, EC 2.3.1.168
   S-(2-Methylbutanoyl)-dihydrolipoamide + CoA => (S)-2-Methylbutanoyl-CoA + Dihydrolipoamide  (mitochondrion)
   Genes: maker_Scaffold_635-augustus-gene-0.162

13. 3-methyl-2-oxobutanoate dehydrogenase, EC 1.2.4.4
   3-Methyl-2-oxobutanoate + H+ + Thiamine diphosphate => 2-Methyl-1-hydroxypropyl-ThPP + CO2  (mitochondrion)
   Genes: genemark_Scaffold_179-abinit-gene-0.24 and maker_Scaffold_814-augustus-gene-0.25

14. 3-methyl-2-oxobutanoate dehydrogenase, 2-Methyl-1-hydroxypropyl-ThPP transforming, EC 1.2.4.4
   2-Methyl-1-hydroxypropyl-ThPP + Lipoamide => S-(2-Methylpropanoyl)-dihydrolipoamide + Thiamine diphosphate  (mitochondrion)
   Genes: genemark_Scaffold_179-abinit-gene-0.24 and maker_Scaffold_814-augustus-gene-0.25

15. dihydrolipoyllysine-residue (2-methylpropanoyl)transferase, Isobutyryl-CoA forming, EC 2.3.1.168
   S-(2-Methylpropanoyl)-dihydrolipoamide + CoA => Dihydrolipoamide + Isobutyryl-CoA  (mitochondrion)
   Genes: maker_Scaffold_635-augustus-gene-0.162

16. 2-methylacyl-coa dehydrogenase, 2-Methylprop-2-enoyl-CoA forming, EC 1.3.99.12
   FAD + Isobutyryl-CoA => 2-Methylprop-2-enoyl-CoA + FADH2  (mitochondrion)
   Genes: genemark_Scaffold_888-abinit-gene-0.47

17. enoyl-coa hydratase, 3-Hydroxyisobutyryl-CoA forming, EC 4.2.1.17
   2-Methylprop-2-enoyl-CoA + H2O => (S)-3-Hydroxyisobutyryl-CoA  (mitochondrion)
   Genes: maker_Scaffold_23-augustus-gene-0.68

18. 3-hydroxyisobutyryl-coa hydrolase, mitochondrial, EC 3.1.2.4
   (S)-3-Hydroxyisobutyryl-CoA + H2O => (S)-3-Hydroxyisobutyrate + CoA + H+  (mitochondrion)
   Genes: maker_Scaffold_143-augustus-gene-0.221

19. 3-Hydroxy-2-methylpropanoate:NAD+ oxidoreductase, EC 1.1.1.31, 1.1.1.35
   (S)-3-Hydroxyisobutyrate + NAD+ <=> H+ + (S)-Methylmalonate semialdehyde + NADH  (mitochondrion)
   Genes: maker_Scaffold_1108-snap-gene-0.33 or maker_Scaffold_90-augustus-gene-0.15

20. aldehyde dehydrogenase (NAD+), EC 1.2.1.3
   H2O + (S)-Methylmalonate semialdehyde + NAD+ => 2 H+ + Methylmalonate + NADH  (mitochondrion)
   Genes: genemark_Scaffold_1312-abinit-gene-0.9 or maker_Scaffold_609-augustus-gene-0.65

21. methylmalonate:CoA ligase (AMP-forming), EC 6.2.1.-
   ATP + CoA + Methylmalonate => AMP + Diphosphate + mmcoa-R  (mitochondrion)
   Genes: genemark_Scaffold_805-abinit-gene-0.24

22. methylmalonate-semialdehyde dehydrogenase (acylating), EC 1.2.1.27
   CoA + (S)-Methylmalonate semialdehyde + NAD+ => CO2 + NADH + Propanoyl-CoA  (mitochondrion)
   Genes: genemark_Scaffold_1312-abinit-gene-0.9

23. 3-methyl-2-oxobutanoate dehydrogenase, 3-Methyl-2-oxopentanoate transforming, EC 1.2.4.4
   (S)-3-Methyl-2-oxopentanoate + H+ + Thiamine diphosphate => 2-Methyl-1-hydroxybutyl-ThPP + CO2  (mitochondrion)
   Genes: genemark_Scaffold_179-abinit-gene-0.24 and maker_Scaffold_814-augustus-gene-0.25

24. 3-methyl-2-oxobutanoate dehydrogenase, 4-Methyl-2-oxopentanoate transforming, EC 1.2.4.4
   4-Methyl-2-oxopentanoate + H+ + Thiamine diphosphate => 3-Methyl-1-hydroxybutyl-ThPP + CO2  (mitochondrion)
   Genes: genemark_Scaffold_179-abinit-gene-0.24 and maker_Scaffold_814-augustus-gene-0.25

25. 3-methyl-2-oxobutanoate dehydrogenase, 3-Methyl-1-hydroxybutyl-ThPP transforming, EC 1.2.4.4
   3-Methyl-1-hydroxybutyl-ThPP + Lipoamide => S-(3-Methylbutanoyl)-dihydrolipoamide + Thiamine diphosphate  (mitochondrion)
   Genes: genemark_Scaffold_179-abinit-gene-0.24 and maker_Scaffold_814-augustus-gene-0.25

26. dihydrolipoyllysine-residue (2-methylpropanoyl)transferase, Isovaleryl-CoA forming, EC 2.3.1.168
   S-(3-Methylbutanoyl)-dihydrolipoamide + CoA => Dihydrolipoamide + Isovaleryl-CoA  (mitochondrion)
   Genes: maker_Scaffold_635-augustus-gene-0.162

27. isovaleryl-coa dehydrogenase, EC 1.3.99.10
   FAD + Isovaleryl-CoA => 3-Methylbut-2-enoyl-CoA + FADH2  (mitochondrion)
   Genes: genemark_Scaffold_888-abinit-gene-0.47

28. enoyl-coa hydratase, 3-Hydroxyisovaleryl-CoA forming, EC 4.2.1.17
   3-Methylbut-2-enoyl-CoA + H2O <=> 3-Hydroxyisovaleryl-CoA  (mitochondrion)
   Genes: maker_Scaffold_23-augustus-gene-0.68

29. methylcrotonoyl-coa carboxylase, EC 6.4.1.4
   3-Methylbut-2-enoyl-CoA + ATP + Bicarbonate => 3-Methylglutaconyl-CoA + ADP + Phosphate  (mitochondrion)
   Genes: augustus_masked_Scaffold_805-abinit-gene-0.15 or (maker_Scaffold_178-augustus-gene-0.124 and maker_Scaffold_756-augustus-gene-0.65)

30. branched-chain-amino-acid transaminase, EC 2.6.1.42
   (S)-3-Methyl-2-oxopentanoate + L-Glutamate <=> 2-Oxoglutarate + L-Isoleucine  (cytoplasm)
   Genes: maker_Scaffold_1306-snap-gene-0.47

31. branched-chain-amino-acid transaminase, glutamate forming, EC 2.6.1.42
   2-Oxoglutarate + L-Leucine <=> 4-Methyl-2-oxopentanoate + L-Glutamate  (cytoplasm)
   Genes: maker_Scaffold_1306-snap-gene-0.47

32. branched-chain-amino-acid transaminase, valine forming, EC 2.6.1.42
   2-Oxoglutarate + L-Valine => 3-Methyl-2-oxobutanoate + L-Glutamate  (cytoplasm)
   Genes: maker_Scaffold_1306-snap-gene-0.47

33. branched-chain-amino-acid transaminase, glutamate forming, chloroplast, EC 2.6.1.42
   2-Oxoglutarate + L-Leucine <=> 4-Methyl-2-oxopentanoate + L-Glutamate  (chloroplast)
   Genes: maker_Scaffold_1306-snap-gene-0.47

34. branched-chain-amino-acid transaminase, chloroplast, EC 2.6.1.42
   (S)-3-Methyl-2-oxopentanoate + L-Glutamate <=> 2-Oxoglutarate + L-Isoleucine  (chloroplast)
   Genes: maker_Scaffold_1306-snap-gene-0.47

35. branched-chain-amino-acid transaminase, valine forming, chloroplast, EC 2.6.1.42
   2-Oxoglutarate + L-Valine => 3-Methyl-2-oxobutanoate + L-Glutamate  (chloroplast)
   Genes: maker_Scaffold_1306-snap-gene-0.47

Genes: maker_Scaffold_1889-snap-gene-0.22, maker_Scaffold_53-snap-gene-0.110, genemark_Scaffold_1312-abinit-gene-0.9, maker_Scaffold_609-augustus-gene-0.65, maker_Scaffold_635-augustus-gene-0.162, maker_Scaffold_23-augustus-gene-0.68, maker_Scaffold_143-augustus-gene-0.221, maker_Scaffold_1108-snap-gene-0.33, maker_Scaffold_90-augustus-gene-0.15, genemark_Scaffold_888-abinit-gene-0.47, augustus_masked_Scaffold_805-abinit-gene-0.15, maker_Scaffold_178-augustus-gene-0.124, maker_Scaffold_756-augustus-gene-0.65, maker_Scaffold_555-augustus-gene-0.36, genemark_Scaffold_6-abinit-gene-0.41, genemark_Scaffold_179-abinit-gene-0.24, maker_Scaffold_814-augustus-gene-0.25, maker_Scaffold_1306-snap-gene-0.47, maker_Scaffold_128-augustus-gene-0.125, genemark_Scaffold_805-abinit-gene-0.24

Subsystem: Valine, leucine and isoleucine degradation